Cardiolipin Biosynthesis CL(14:0/16:1(11Z)/16:1(11Z)/22:1(9Z)) (SMP0008212, PW009070)

Organism: Saccharomyces cerevisiae
Category: Metabolic

Description:
The biosynthesis of cardiolipin (CL) begins in the endoplasmic reticulum. Glycerone phosphate interacts with an NADPH resulting in the release of NADP and glycerol 3-phosphate. Glycerol 3-phosphate reacts with glycerol-3-phosphate O-acyltransferase resulting in the release of 1-acyl-sn-glycerol 3-phosphate (lysophosphatidic acid or LysoPA). The resulting compound reacts with an acyl-CoA via lysophosphatidate acyltransferase, resulting in the release of a phosphatidic acid (PA or 1,2-diacyl-sn-glycerol 3-phosphate). Phosphatidic acid is transported to the mitochondrial outer membrane. Once in, it gets transported into the mitochondrial inner membrane. The phosphatidic acid reacts with cytidine triphosphate through a phosphatidate cytidyltransferase resulting in the release of a CDP-diacylglycerol (CDP-DG). The resulting compound reacts with a glycerol 3-phosphate through a CDP-diacylglycerol-glycerol-3-phosphate 3-phosphatidyltransferase resulting in the release of cytidine monophosphate and phosphatidylglycerophosphate (PGP). PGP reacts with phosphatidylglycerophosphatase GEP4 resulting in the release of phosphatidylglycerol (PG). PG reacts with a CDP-DG through a cardiolipin synthase resulting in the release of CL and cytidine monophosphate. Cardiolipin remodelling begins with the removal of an acyl chain to form 1-monolysocardiolipin (1-MLCL) via the lipase Cld1p. This is followed by the enzyme Taz1p transferring an acyl chain from a phospholipid (e.g. phosphatidylcholine) to reform cardiolipin.

Reactions and transport:
1. Hydrogen Ion + Glycerone phosphate + NADPH => NADP + Glycerol 3-phosphate
2. (2E)-Hexadecenoyl-CoA + Glycerol 3-phosphate => Coenzyme A + 1-palmitoylglycerol 3-phosphate; catalysed by Glycerol-3-phosphate O-acyltransferase (GPT2, SCT1)
3. Palmityl-CoA + 1-palmitoylglycerol 3-phosphate => Coenzyme A + PA(14:0/16:1(11Z)); catalysed by oleoyl-CoA: lysophosphatidate acyltransferase (LOA1, ALE1, TGL4, SLC1, TGL5)
4. Transport: PA(14:0/16:1(11Z)) [Mitochondrial Outer Membrane] => PA(14:0/16:1(11Z)) [Inner Membrane]; transporter: Ups1/Mdm35p heterodimer (UPS1, MDM35)
5. Transport: PA(14:0/16:1(11Z)) [Endoplasmic Reticulum] => PA(14:0/16:1(11Z)) [Mitochondrial Outer Membrane]; transporter: ERMES COMPLEX (MMM1, MDM12, MDM10, MDM34)
6. PA(14:0/16:1(11Z)) + Cytidine triphosphate + Hydrogen Ion => CDP-DG(14:0/16:1(11Z)) + Pyrophosphate; catalysed by Phosphatidate cytidylyltransferase (CDS1, TAM41); EC 2.7.7.41
7. CDP-DG(14:0/16:1(11Z)) + Glycerol 3-phosphate => Cytidine monophosphate + Hydrogen Ion + PGP(14:0/16:1(11Z)); catalysed by CDP-diacylglycerol--glycerol-3-phosphate 3-phosphatidyltransferase (PGS1); EC 2.7.8.5
8. Water + PGP(14:0/16:1(11Z)) => PG(14:0/16:1(11Z)) + Phosphate; catalysed by Phosphatidylglycerophosphatase GEP4, mitochondrial (GEP4); EC 3.1.3.27
9. CDP-DG(16:1(11Z)/22:1(9Z)) + PG(14:0/16:1(11Z)) => Cytidine monophosphate + Hydrogen Ion + CL(14:0/16:1(11Z)/16:1(11Z)/22:1(9Z)); catalysed by Cardiolipin synthase (CMP-forming) (CRD1); EC 2.7.8.41
10. CL(14:0/16:1(11Z)/16:1(11Z)/22:1(9Z)) => CL(14:0/16:1(11Z)/16:1(11Z)/22:1(9Z)) (the change is not specified)
11. CL(14:0/16:1(11Z)/16:1(11Z)/22:1(9Z)) => 1-MLCL(0:0/16:0/16:0/16:0); catalysed by lipase Cldp1 (CENPK1137D_3078)
12. 1-MLCL(0:0/16:0/16:0/16:0) => 2-MLCL(16:0/16:0/16:0/0:0)
13. 2-MLCL(16:0/16:0/16:0/0:0) => 2-MLCL(16:0/16:0/16:0/0:0) (the change is not specified)
14. 2-MLCL(16:0/16:0/16:0/0:0) => CL(14:0/16:1(11Z)/16:1(11Z)/22:1(9Z)); catalysed by transacylase Taz1p (CENPK1137D_1833)

Proteins:
Glycerol-3-phosphate O-acyltransferase 2 (GPT2, P36148); Glycerol-3-phosphate O-acyltransferase 1 (SCT1, P32784); acyl-CoA:lyso-phospholipid acyltransferase (ALE1, Q08548); Probable 1-acyl-sn-glycerol-3-phosphate acyltransferase (SLC1, P33333); Lipase 4 (TGL4, P36165); Lysophosphatidic acid:oleoyl-CoA acyltransferase 1 (LOA1, Q06508); Lipase 5 (TGL5, Q12043); CDP-diacylglycerol--glycerol-3-phosphate 3-phosphatidyltransferase (PGS1, P25578); Phosphatidate cytidylyltransferase, mitochondrial (TAM41, P53230); Phosphatidylglycerophosphatase GEP4, mitochondrial (GEP4, P38812); Protein UPS1, mitochondrial (UPS1, Q05776); Mitochondrial distribution and morphology protein 34 (MDM34, P53083); Phosphatidate cytidylyltransferase (CDS1, P38221); Mitochondrial distribution and morphology protein 35 (MDM35, O60200); Maintenance of mitochondrial morphology protein 1 (MMM1, P41800); Mitochondrial distribution and morphology protein 10 (MDM10, P18409); Mitochondrial distribution and morphology protein 12 (MDM12, Q92328); Cardiolipin synthase (CMP-forming) (CRD1, Q07560); lipase Cldp1 (CENPK1137D_3078, N1P9W4); transacylase Taz1p (CENPK1137D_1833, N1NWI7)

Metabolites:
(2E)-Hexadecenoyl-CoA; 1-MLCL(0:0/16:0/16:0/16:0); 1-palmitoylglycerol 3-phosphate; 2-MLCL(16:0/16:0/16:0/0:0); CDP-DG(14:0/16:1(11Z)); CDP-DG(16:1(11Z)/22:1(9Z)); CL(14:0/16:1(11Z)/16:1(11Z)/22:1(9Z)); Coenzyme A; Cytidine monophosphate; Cytidine triphosphate; Glycerol 3-phosphate; Glycerone phosphate; Hydrogen Ion; NADP; NADPH; PA(14:0/16:1(11Z)); PG(14:0/16:1(11Z)); PGP(14:0/16:1(11Z)); Palmityl-CoA; Phosphate; Pyrophosphate; Water